Transport, periplasmatic in Escherichia coli MP021552 12 (part 4 of 6)
Subsystem of AGORA2 Escherichia coli MP021552 12, a genome-scale metabolic model of Escherichia coli MP021552 12, version 2.01. It holds 1164 reactions.

- L-glutamate [periplasm] + H+ [periplasm] -> L-glutamate [cytosol] + H+ [cytosol]. L-glutamate transport in via proton symport, periplasmatic, no gene assigned.
- L-glutamate [periplasm] + Sodium [periplasm] -> L-glutamate [cytosol] + Sodium [cytosol]. Major Facilitator (Mfs) Tcdb:2.A.18.6.3, periplasmatic, no gene assigned.
- Glycyl-L-asparagine [extracellular space] <-> Glycyl-L-asparagine [periplasm]. Glycyl-L-asparagine diffusion extracellular to periplasm, no gene assigned.
- ATP [cytosol] + Glycyl-L-asparagine [periplasm] + H2O [cytosol] -> ADP [cytosol] + Glycyl-L-asparagine [cytosol] + H+ [cytosol] + phosphate [cytosol]. Glycyl-L-asparagine transport via ABC system, periplasmatic, no gene assigned.
- Glycyl-L-aspartate [extracellular space] <-> Glycyl-L-aspartate [periplasm]. Glycyl-L-aspartate diffusion extracellular to periplasm, no gene assigned.
- ATP [cytosol] + Glycyl-L-aspartate [periplasm] + H2O [cytosol] -> ADP [cytosol] + Glycyl-L-aspartate [cytosol] + H+ [cytosol] + phosphate [cytosol]. Glycyl-L-aspartate transport via ABC system, periplasmatic, no gene assigned.
- glycine betaine [extracellular space] <-> glycine betaine [periplasm]. glycine betaine diffusion extracellular to periplasm, no gene assigned.
- ATP [cytosol] + glycine betaine [periplasm] + H2O [cytosol] -> ADP [cytosol] + glycine betaine [cytosol] + H+ [cytosol] + phosphate [cytosol]. Glycine betaine transport via ABC system, periplasmatic, no gene assigned.
- glycine betaine [periplasm] + H+ [periplasm] <-> glycine betaine [cytosol] + H+ [cytosol]. Glycine betaine transport via proton symport, reversible, periplasmatic, no gene assigned.
- Glycerol 3-phosphate [extracellular space] <-> Glycerol 3-phosphate [periplasm]. Glycerol 3-phosphate diffusion extracellular to periplasm, no gene assigned.
- ATP [cytosol] + Glycerol 3-phosphate [periplasm] + H2O [cytosol] -> ADP [cytosol] + Glycerol 3-phosphate [cytosol] + H+ [cytosol] + phosphate [cytosol]. sn-Glycerol 3-phosphate transport via ABC system, periplasmatic (EC 3.6.3.20), no gene assigned.
- Glycerol 3-phosphate [periplasm] + H+ [periplasm] -> Glycerol 3-phosphate [cytosol] + H+ [cytosol]. glycerol-3-phosphate transport in via proton symport irreversible, periplasmatic, no gene assigned.
- glycolate [extracellular space] <-> glycolate [periplasm]. glycolate diffusion extracellular to periplasm, no gene assigned.
- glycolate [periplasm] + H+ [periplasm] <-> glycolate [cytosol] + H+ [cytosol]. glycolate transport via proton symport, reversible, periplasmatic, no gene assigned.
- Gly-Cys [extracellular space] <-> Gly-Cys [periplasm]. Gly-Cys diffusion extracellular to periplasm, no gene assigned.
- ATP [cytosol] + Gly-Cys [periplasm] + H2O [cytosol] -> ADP [cytosol] + Gly-Cys [cytosol] + H+ [cytosol] + phosphate [cytosol]. Gly-Cys ABC transporter, periplasmatic, no gene assigned.
- Glycerol [extracellular space] <-> Glycerol [periplasm]. Glycerol diffusion extracellular to periplasm, no gene assigned.
- Glycerol [cytosol] <-> Glycerol [periplasm]. Glycerol Transport via Channel, periplasmatic, no gene assigned.
- Glycyl-L-glutamine [extracellular space] <-> Glycyl-L-glutamine [periplasm]. Glycyl-L-glutamine diffusion extracellular to periplasm, no gene assigned.
- ATP [cytosol] + Glycyl-L-glutamine [periplasm] + H2O [cytosol] -> ADP [cytosol] + Glycyl-L-glutamine [cytosol] + H+ [cytosol] + phosphate [cytosol]. Glycyl-L-glutamine transport via ABC system, periplasmatic, no gene assigned.
- Glycyl-L-glutamate [extracellular space] <-> Glycyl-L-glutamate [periplasm]. Glycyl-L-glutamate diffusion extracellular to periplasm, no gene assigned.
- ATP [cytosol] + Glycyl-L-glutamate [periplasm] + H2O [cytosol] -> ADP [cytosol] + Glycyl-L-glutamate [cytosol] + H+ [cytosol] + phosphate [cytosol]. Glycyl-L-glutamate transport via ABC system, periplasmatic, no gene assigned.
- Glycylleucine [extracellular space] <-> Glycylleucine [periplasm]. Glycylleucine diffusion extracellular to periplasm, no gene assigned.
- Glycylleucine [periplasm] + H+ [periplasm] -> Glycylleucine [cytosol] + H+ [cytosol]. Transport of Glycylleucine by the Apical Pept1 Amino Acid Transporters, periplasmatic, no gene assigned.
- Glycyl-L-methionine [extracellular space] <-> Glycyl-L-methionine [periplasm]. Glycyl-L-methionine diffusion extracellular to periplasm, no gene assigned.
- ATP [cytosol] + Glycyl-L-methionine [periplasm] + H2O [cytosol] -> ADP [cytosol] + Glycyl-L-methionine [cytosol] + H+ [cytosol] + phosphate [cytosol]. Glycyl-L-methionine transport via ABC system, periplasmatic, no gene assigned.
- Glycylphenylalanine [extracellular space] <-> Glycylphenylalanine [periplasm]. Glycylphenylalanine diffusion extracellular to periplasm, no gene assigned.
- ATP [cytosol] + Glycylphenylalanine [periplasm] + H2O [cytosol] -> ADP [cytosol] + Glycylphenylalanine [cytosol] + H+ [cytosol] + phosphate [cytosol]. Glycyl-L-phenylalanine transport via ABC system, periplasmatic, no gene assigned.
- Glycylproline [extracellular space] <-> Glycylproline [periplasm]. Glycylproline diffusion extracellular to periplasm, no gene assigned.
- ATP [cytosol] + Glycylproline [periplasm] + H2O [cytosol] -> ADP [cytosol] + Glycylproline [cytosol] + H+ [cytosol] + phosphate [cytosol]. Glycyl-L-proline transport via ABC system, periplasmatic, no gene assigned.
- Glycyl-L-tyrosine [extracellular space] <-> Glycyl-L-tyrosine [periplasm]. Glycyl-L-tyrosine diffusion extracellular to periplasm, no gene assigned.
- ATP [cytosol] + Glycyl-L-tyrosine [periplasm] + H2O [cytosol] -> ADP [cytosol] + Glycyl-L-tyrosine [cytosol] + H+ [cytosol] + phosphate [cytosol]. Glycyl-L-tyrosine transport via ABC system, periplasmatic, no gene assigned.
- Glycine [extracellular space] <-> Glycine [periplasm]. Glycine diffusion extracellular to periplasm, no gene assigned.
- Glycine [periplasm] + H+ [periplasm] <-> Glycine [cytosol] + H+ [cytosol]. Glycine Reversible Transport via Proton Symport, periplasmatic, no gene assigned.
- Gemfibrozil 1-O-Beta-Glucuronide [extracellular space] <-> Gemfibrozil 1-O-Beta-Glucuronide [periplasm]. Gemfibrozil 1-O-Beta-Glucuronide diffusion extracellular to periplasm, no gene assigned.
- Gemfibrozil 1-O-Beta-Glucuronide [periplasm] + H+ [periplasm] -> Gemfibrozil 1-O-Beta-Glucuronide [cytosol] + H+ [cytosol]. Glucuronate transport in via proton symport Gemfibrozil 1-O-Beta-Glucuronide, periplasmatic, no gene assigned.
- M3 Glucuronide [extracellular space] <-> M3 Glucuronide [periplasm]. M3 Glucuronide diffusion extracellular to periplasm, no gene assigned.
- M3 Glucuronide [periplasm] + H+ [periplasm] -> M3 Glucuronide [cytosol] + H+ [cytosol]. Glucuronate transport in via proton symport M3 Glucuronide, periplasmatic, no gene assigned.
- Gemfibrozil M3 (Benzoic Acid Metabolite) [cytosol] -> Gemfibrozil M3 (Benzoic Acid Metabolite) [periplasm]. beta-glucuronidase reaction product export Gemfibrozil M3 (Benzoic Acid Metabolite), periplasmatic, no gene assigned.
- Gemfibrozil M3 (Benzoic Acid Metabolite) [extracellular space] <-> Gemfibrozil M3 (Benzoic Acid Metabolite) [periplasm]. Gemfibrozil M3 (Benzoic Acid Metabolite) diffusion extracellular to periplasm, no gene assigned.
- M2 Glucuronide [extracellular space] <-> M2 Glucuronide [periplasm]. M2 Glucuronide diffusion extracellular to periplasm, no gene assigned.
- M2 Glucuronide [periplasm] + H+ [periplasm] -> M2 Glucuronide [cytosol] + H+ [cytosol]. Glucuronate transport in via proton symport M2 Glucuronide, periplasmatic, no gene assigned.
- Gemfibrozil M2 (Benzyl Alcohol Metabolite) [cytosol] -> Gemfibrozil M2 (Benzyl Alcohol Metabolite) [periplasm]. beta-glucuronidase reaction product export Gemfibrozil M2 (Benzyl Alcohol Metabolite), periplasmatic, no gene assigned.
- Gemfibrozil M2 (Benzyl Alcohol Metabolite) [extracellular space] <-> Gemfibrozil M2 (Benzyl Alcohol Metabolite) [periplasm]. Gemfibrozil M2 (Benzyl Alcohol Metabolite) diffusion extracellular to periplasm, no gene assigned.
- M1 Glucuronide [extracellular space] <-> M1 Glucuronide [periplasm]. M1 Glucuronide diffusion extracellular to periplasm, no gene assigned.
- M1 Glucuronide [periplasm] + H+ [periplasm] -> M1 Glucuronide [cytosol] + H+ [cytosol]. Glucuronate transport in via proton symport M1 Glucuronide, periplasmatic, no gene assigned.
- Gemfibrozil M1 (4-Ring Hydroxylated Metabolite) [cytosol] -> Gemfibrozil M1 (4-Ring Hydroxylated Metabolite) [periplasm]. beta-glucuronidase reaction product export Gemfibrozil M1 (4-Ring Hydroxylated Metabolite), periplasmatic, no gene assigned.
- Gemfibrozil M1 (4-Ring Hydroxylated Metabolite) [extracellular space] <-> Gemfibrozil M1 (4-Ring Hydroxylated Metabolite) [periplasm]. Gemfibrozil M1 (4-Ring Hydroxylated Metabolite) diffusion extracellular to periplasm, no gene assigned.
- Gemfibrozil [cytosol] -> Gemfibrozil [periplasm]. beta-glucuronidase reaction product export Gemfibrozil, periplasmatic, no gene assigned.
- Gemfibrozil [extracellular space] <-> Gemfibrozil [periplasm]. Gemfibrozil diffusion extracellular to periplasm, no gene assigned.
- Guanosine [extracellular space] <-> Guanosine [periplasm]. Guanosine diffusion extracellular to periplasm, no gene assigned.
- Guanosine [periplasm] + H+ [periplasm] <-> Guanosine [cytosol] + H+ [cytosol]. Guanosine Transport in via Proton Symport Reversible, periplasmatic, no gene assigned.
- glucuronide-thiomethyl-acetaminophen conjugate [extracellular space] <-> glucuronide-thiomethyl-acetaminophen conjugate [periplasm]. glucuronide-thiomethyl-acetaminophen conjugate diffusion extracellular to periplasm, no gene assigned.
- glucuronide-thiomethyl-acetaminophen conjugate [periplasm] + H+ [periplasm] -> glucuronide-thiomethyl-acetaminophen conjugate [cytosol] + H+ [cytosol]. Glucuronate transport in via proton symport glucuronide-thiomethyl-acetaminophen conjugate, periplasmatic, no gene assigned.
- H2O [extracellular space] <-> H2O [periplasm]. Water diffusion extracellular to periplasm, no gene assigned.
- H2O [periplasm] <-> H2O [cytosol]. H2O Transport via Diffusion, periplasmatic, no gene assigned.
- Hydrogen [cytosol] <-> Hydrogen [periplasm]. hydrogen transport, periplasmatic, no gene assigned.
- Hydrogen [extracellular space] <-> Hydrogen [periplasm]. Hydrogen diffusion extracellular to periplasm, no gene assigned.
- Hexadecanoate (n-C16:0) [extracellular space] <-> Hexadecanoate (n-C16:0) [periplasm]. Hexadecanoate (n-C16:0) diffusion extracellular to periplasm, no gene assigned.
- H+ [periplasm] + Hexadecanoate (n-C16:0) [periplasm] -> H+ [cytosol] + Hexadecanoate (n-C16:0) [cytosol]. Hexadecanoate transport via proton symport, periplasmatic, no gene assigned.
- hexanesulfonate [extracellular space] <-> hexanesulfonate [periplasm]. hexanesulfonate diffusion extracellular to periplasm, no gene assigned.
- ATP [cytosol] + H2O [cytosol] + hexanesulfonate [periplasm] -> ADP [cytosol] + H+ [cytosol] + hexanesulfonate [cytosol] + phosphate [cytosol]. hexanesulfonate transport via ABC system, periplasmatic, no gene assigned.
- ATP [cytosol] + H2O [cytosol] + Hg2+ [cytosol] -> ADP [cytosol] + H+ [cytosol] + Hg2+ [periplasm] + phosphate [cytosol]. Mercury (Hg+2) ABC transporter, periplasmatic, no gene assigned.
- Hg2+ [extracellular space] <-> Hg2+ [periplasm]. Hg2+ diffusion extracellular to periplasm, no gene assigned.
- L-histidine [extracellular space] <-> L-histidine [periplasm]. L-histidine diffusion extracellular to periplasm, no gene assigned.
- L-histidine [cytosol] <-> L-histidine [periplasm]. Transport of L-Histidine by Y+ Transporter, periplasmatic, no gene assigned.
- ATP [cytosol] + H2O [cytosol] + L-histidine [periplasm] -> ADP [cytosol] + H+ [cytosol] + L-histidine [cytosol] + phosphate [cytosol]. L-histidine transport via ABC system, periplasmatic (EC 3.6.3.21), no gene assigned.
- H+ [periplasm] + L-histidine [periplasm] -> H+ [cytosol] + L-histidine [cytosol]. L histidine transport in via proton symport, periplasmatic, no gene assigned.
- Hesperetin 3,7-Diglucuronide [extracellular space] <-> Hesperetin 3,7-Diglucuronide [periplasm]. Hesperetin 3,7-Diglucuronide diffusion extracellular to periplasm, no gene assigned.
- H+ [periplasm] + Hesperetin 3,7-Diglucuronide [periplasm] -> H+ [cytosol] + Hesperetin 3,7-Diglucuronide [cytosol]. Glucuronate transport in via proton symport Hesperetin 3 7-Diglucuronide, periplasmatic, no gene assigned.
- Hesperetin 3-O-Glucuronide 7-Sulfate [extracellular space] <-> Hesperetin 3-O-Glucuronide 7-Sulfate [periplasm]. Hesperetin 3-O-Glucuronide 7-Sulfate diffusion extracellular to periplasm, no gene assigned.
- H+ [periplasm] + Hesperetin 3-O-Glucuronide 7-Sulfate [periplasm] -> H+ [cytosol] + Hesperetin 3-O-Glucuronide 7-Sulfate [cytosol]. Glucuronate transport in via proton symport Hesperetin 3-O-Glucuronide 7-Sulfate, periplasmatic, no gene assigned.
- Hesperetin 3-O-Glucuronide (Aglycone Of Hesperidin) [extracellular space] <-> Hesperetin 3-O-Glucuronide (Aglycone Of Hesperidin) [periplasm]. Hesperetin 3-O-Glucuronide (Aglycone Of Hesperidin) diffusion extracellular to periplasm, no gene assigned.
- H+ [periplasm] + Hesperetin 3-O-Glucuronide (Aglycone Of Hesperidin) [periplasm] -> H+ [cytosol] + Hesperetin 3-O-Glucuronide (Aglycone Of Hesperidin) [cytosol]. Glucuronate transport in via proton symport Hesperetin 3-O-Glucuronide (Aglycone Of Hesperidin), periplasmatic, no gene assigned.
- Hesperetin 3-O-Glucuronide (Aglycone Of Hesperidin) [cytosol] -> Hesperetin 3-O-Glucuronide (Aglycone Of Hesperidin) [periplasm]. beta-glucuronidase reaction product export Hesperetin 3-O-Glucuronide (Aglycone Of Hesperidin), periplasmatic, no gene assigned.
- Hesperetin 3-O-Sulfate [cytosol] -> Hesperetin 3-O-Sulfate [periplasm]. beta-glucuronidase reaction product export Hesperetin 3-O-Sulfate, periplasmatic, no gene assigned.
- Hesperetin 3-O-Sulfate [extracellular space] <-> Hesperetin 3-O-Sulfate [periplasm]. Hesperetin 3-O-Sulfate diffusion extracellular to periplasm, no gene assigned.
- Hesperetin 7-O-Glucuronide 3-Sulfate [extracellular space] <-> Hesperetin 7-O-Glucuronide 3-Sulfate [periplasm]. Hesperetin 7-O-Glucuronide 3-Sulfate diffusion extracellular to periplasm, no gene assigned.
- H+ [periplasm] + Hesperetin 7-O-Glucuronide 3-Sulfate [periplasm] -> H+ [cytosol] + Hesperetin 7-O-Glucuronide 3-Sulfate [cytosol]. Glucuronate transport in via proton symport Hesperetin 7-O-Glucuronide 3-Sulfate, periplasmatic, no gene assigned.
- Hesperetin 7-O-Glucuronide (Aglycone Of Hesperidin) [extracellular space] <-> Hesperetin 7-O-Glucuronide (Aglycone Of Hesperidin) [periplasm]. Hesperetin 7-O-Glucuronide (Aglycone Of Hesperidin) diffusion extracellular to periplasm, no gene assigned.
- H+ [periplasm] + Hesperetin 7-O-Glucuronide (Aglycone Of Hesperidin) [periplasm] -> H+ [cytosol] + Hesperetin 7-O-Glucuronide (Aglycone Of Hesperidin) [cytosol]. Glucuronate transport in via proton symport Hesperetin 7-O-Glucuronide (Aglycone Of Hesperidin), periplasmatic, no gene assigned.
- Hesperetin 7-O-Glucuronide (Aglycone Of Hesperidin) [cytosol] -> Hesperetin 7-O-Glucuronide (Aglycone Of Hesperidin) [periplasm]. beta-glucuronidase reaction product export Hesperetin 7-O-Glucuronide (Aglycone Of Hesperidin), periplasmatic, no gene assigned.
- Hesperetin 7-O-Sulfate [cytosol] -> Hesperetin 7-O-Sulfate [periplasm]. beta-glucuronidase reaction product export Hesperetin 7-O-Sulfate, periplasmatic, no gene assigned.
- Hesperetin 7-O-Sulfate [extracellular space] <-> Hesperetin 7-O-Sulfate [periplasm]. Hesperetin 7-O-Sulfate diffusion extracellular to periplasm, no gene assigned.
- Hesperetin [cytosol] -> Hesperetin [periplasm]. beta-glucuronidase reaction product export Hesperetin, periplasmatic, no gene assigned.
- Hesperetin [extracellular space] <-> Hesperetin [periplasm]. Hesperetin diffusion extracellular to periplasm, no gene assigned.
- Hypoxanthine [extracellular space] <-> Hypoxanthine [periplasm]. Hypoxanthine diffusion extracellular to periplasm, no gene assigned.
- Hypoxanthine [periplasm] -> Hypoxanthine [cytosol]. Hypoxanthine transport irreversible, periplasmatic, no gene assigned.
- H+ [extracellular space] <-> H+ [periplasm]. proton diffusion extracellular to periplasm, no gene assigned.
- ibuprofen acyl glucuronide [extracellular space] <-> ibuprofen acyl glucuronide [periplasm]. ibuprofen acyl glucuronide diffusion extracellular to periplasm, no gene assigned.
- H+ [periplasm] + ibuprofen acyl glucuronide [periplasm] -> H+ [cytosol] + ibuprofen acyl glucuronide [cytosol]. Glucuronate transport in via proton symport ibuprofen acyl glucuronide, periplasmatic, no gene assigned.
- ibuprofen-S [cytosol] -> ibuprofen-S [periplasm]. beta-glucuronidase reaction product export ibuprofen-S, periplasmatic, no gene assigned.
- ibuprofen-S [extracellular space] <-> ibuprofen-S [periplasm]. ibuprofen-S diffusion extracellular to periplasm, no gene assigned.
- L-Idonate [extracellular space] <-> L-Idonate [periplasm]. L-Idonate diffusion extracellular to periplasm, no gene assigned.
- H+ [periplasm] + L-Idonate [periplasm] <-> H+ [cytosol] + L-Idonate [cytosol]. L-idonate transport via proton symport, reversible, periplasmatic (EC 3.6.3), no gene assigned.
- L-isoleucine [extracellular space] <-> L-isoleucine [periplasm]. L-isoleucine diffusion extracellular to periplasm, no gene assigned.
- ATP [cytosol] + H2O [cytosol] + L-isoleucine [periplasm] -> ADP [cytosol] + H+ [cytosol] + L-isoleucine [cytosol] + phosphate [cytosol]. L-isoleucine transport via ABC system, periplasmatic, no gene assigned.
- H+ [periplasm] + L-isoleucine [periplasm] <-> H+ [cytosol] + L-isoleucine [cytosol]. L-isoleucine reversible transport via proton symport, periplasmatic, no gene assigned.
- Indomethacin Glucuronide [extracellular space] <-> Indomethacin Glucuronide [periplasm]. Indomethacin Glucuronide diffusion extracellular to periplasm, no gene assigned.
- H+ [periplasm] + Indomethacin Glucuronide [periplasm] -> H+ [cytosol] + Indomethacin Glucuronide [cytosol]. Glucuronate transport in via proton symport Indomethacin Glucuronide, periplasmatic, no gene assigned.
- Indomethacin [cytosol] -> Indomethacin [periplasm]. beta-glucuronidase reaction product export Indomethacin, periplasmatic, no gene assigned.
- Indomethacin [extracellular space] <-> Indomethacin [periplasm]. Indomethacin diffusion extracellular to periplasm, no gene assigned.
- indole-3-acetate [extracellular space] <-> indole-3-acetate [periplasm]. indole-3-acetate diffusion extracellular to periplasm, no gene assigned.
- H+ [periplasm] + indole-3-acetate [periplasm] <-> H+ [cytosol] + indole-3-acetate [cytosol]. Indole-3-acetate transport in via proton symport reversible, periplasmatic, no gene assigned.
- Indole [extracellular space] <-> Indole [periplasm]. Indole diffusion extracellular to periplasm, no gene assigned.
- H+ [periplasm] + Indole [periplasm] <-> H+ [cytosol] + Indole [cytosol]. Indole transport via proton symport, reversible, periplasmatic, no gene assigned.
- Inosine [extracellular space] <-> Inosine [periplasm]. Inosine diffusion extracellular to periplasm, no gene assigned.
- H+ [periplasm] + Inosine [periplasm] <-> H+ [cytosol] + Inosine [cytosol]. Inosine Transport in via Proton Symport, Reversible, periplasmatic, no gene assigned.
- Indanyl Glucuronide M1 [extracellular space] <-> Indanyl Glucuronide M1 [periplasm]. Indanyl Glucuronide M1 diffusion extracellular to periplasm, no gene assigned.
- H+ [periplasm] + Indanyl Glucuronide M1 [periplasm] -> H+ [cytosol] + Indanyl Glucuronide M1 [cytosol]. Glucuronate transport in via proton symport Indanyl Glucuronide M1, periplasmatic, no gene assigned.
- Indinavir [cytosol] -> Indinavir [periplasm]. beta-glucuronidase reaction product export Indinavir, periplasmatic, no gene assigned.
- Indinavir [extracellular space] <-> Indinavir [periplasm]. Indinavir diffusion extracellular to periplasm, no gene assigned.
- Isethionic acid [extracellular space] <-> Isethionic acid [periplasm]. Isethionic acid diffusion extracellular to periplasm, no gene assigned.
- ATP [cytosol] + H2O [cytosol] + Isethionic acid [periplasm] -> ADP [cytosol] + H+ [cytosol] + Isethionic acid [cytosol] + phosphate [cytosol]. isethionate transport via ABC system, periplasmatic, no gene assigned.
- Isoniazid [extracellular space] <-> Isoniazid [periplasm]. Isoniazid diffusion extracellular to periplasm, no gene assigned.
- Isoniazid [periplasm] <-> Isoniazid [cytosol]. Isoniazid permease, periplasmatic, no gene assigned.
- Isosorbide 5-Mononitrate 2-Beta-D-Glucuronide [extracellular space] <-> Isosorbide 5-Mononitrate 2-Beta-D-Glucuronide [periplasm]. Isosorbide 5-Mononitrate 2-Beta-D-Glucuronide diffusion extracellular to periplasm, no gene assigned.
- H+ [periplasm] + Isosorbide 5-Mononitrate 2-Beta-D-Glucuronide [periplasm] -> H+ [cytosol] + Isosorbide 5-Mononitrate 2-Beta-D-Glucuronide [cytosol]. Glucuronate transport in via proton symport Isosorbide 5-Mononitrate 2-Beta-D-Glucuronide, periplasmatic, no gene assigned.
- Isosorbide 5-Mononitrate [cytosol] -> Isosorbide 5-Mononitrate [periplasm]. beta-glucuronidase reaction product export Isosorbide 5-Mononitrate, periplasmatic, no gene assigned.
- Isosorbide 5-Mononitrate [extracellular space] <-> Isosorbide 5-Mononitrate [periplasm]. Isosorbide 5-Mononitrate  diffusion extracellular to periplasm, no gene assigned.
- Ketoprofen Glucuronide [extracellular space] <-> Ketoprofen Glucuronide [periplasm]. Ketoprofen Glucuronide diffusion extracellular to periplasm, no gene assigned.
- H+ [periplasm] + Ketoprofen Glucuronide [periplasm] -> H+ [cytosol] + Ketoprofen Glucuronide [cytosol]. Glucuronate transport in via proton symport Ketoprofen Glucuronide, periplasmatic, no gene assigned.
- Ketoprofen (2-(3-Benzoylphenyl)Propionic Acid) [cytosol] -> Ketoprofen (2-(3-Benzoylphenyl)Propionic Acid) [periplasm]. beta-glucuronidase reaction product export Ketoprofen (2-(3-Benzoylphenyl)Propionic Acid), periplasmatic, no gene assigned.
- Ketoprofen (2-(3-Benzoylphenyl)Propionic Acid) [extracellular space] <-> Ketoprofen (2-(3-Benzoylphenyl)Propionic Acid) [periplasm]. Ketoprofen (2-(3-Benzoylphenyl)Propionic Acid) diffusion extracellular to periplasm, no gene assigned.
- potassium [extracellular space] <-> potassium [periplasm]. potassium diffusion extracellular to periplasm, no gene assigned.
- potassium [periplasm] <-> potassium [cytosol]. potassium transport via uniport reversible (facilitated diffusion), periplasmatic, no gene assigned.
- H+ [periplasm] + potassium [cytosol] -> H+ [cytosol] + potassium [periplasm]. potassium proton antiporter irreversible, periplasmatic, no gene assigned.
- Lactulose [extracellular space] <-> Lactulose [periplasm]. Lactulose diffusion extracellular to periplasm, no gene assigned.
- H+ [periplasm] + Lactulose [periplasm] <-> H+ [cytosol] + Lactulose [cytosol]. Lactulose transport via proton symport, periplasmatic, no gene assigned.
- D-lactate [extracellular space] <-> D-lactate [periplasm]. D-lactate diffusion extracellular to periplasm, no gene assigned.
- H+ [periplasm] + D-lactate [periplasm] <-> H+ [cytosol] + D-lactate [cytosol]. D-Lactate Transport via Proton Symport, periplasmatic, no gene assigned.
- L-lactate [extracellular space] <-> L-lactate [periplasm]. L-lactate diffusion extracellular to periplasm, no gene assigned.
- H+ [periplasm] + L-lactate [periplasm] <-> H+ [cytosol] + L-lactate [cytosol]. L-Lactate Reversible Transport via Proton Symport, periplasmatic, no gene assigned.
- Lactose [extracellular space] <-> Lactose [periplasm]. Lactose diffusion extracellular to periplasm, no gene assigned.
- ATP [cytosol] + H2O [cytosol] + Lactose [periplasm] -> ADP [cytosol] + H+ [cytosol] + Lactose [cytosol] + phosphate [cytosol]. lactose transport via ABC system (import), periplasmatic, no gene assigned.
- H+ [periplasm] + Lactose [periplasm] <-> H+ [cytosol] + Lactose [cytosol]. Lactose transport via proton symport, periplasmatic, no gene assigned.
- L-cysteate(1-) [extracellular space] <-> L-cysteate(1-) [periplasm]. L-cysteate(1-) diffusion extracellular to periplasm, no gene assigned.
- L-cysteate(1-) [periplasm] + ATP [cytosol] + H2O [cytosol] -> L-cysteate(1-) [cytosol] + ADP [cytosol] + H+ [cytosol] + phosphate [cytosol]. L-cysteate transport via ABC system, periplasmatic, no gene assigned.
- L-leucine [extracellular space] <-> L-leucine [periplasm]. L-leucine diffusion extracellular to periplasm, no gene assigned.
- ATP [cytosol] + H2O [cytosol] + L-leucine [periplasm] -> ADP [cytosol] + H+ [cytosol] + L-leucine [cytosol] + phosphate [cytosol]. L-leucine transport via ABC system, periplasmatic, no gene assigned.
- H+ [periplasm] + L-leucine [periplasm] <-> H+ [cytosol] + L-leucine [cytosol]. L-leucine reversible transport via proton symport, periplasmatic, no gene assigned.
- Losartan-E3174/ losartan-M6 [cytosol] -> Losartan-E3174/ losartan-M6 [periplasm]. beta-glucuronidase reaction product export Losartan-E3174/ losartan-M6, periplasmatic, no gene assigned.
- Losartan-E3174/ losartan-M6 [extracellular space] <-> Losartan-E3174/ losartan-M6 [periplasm]. Losartan-E3174/ losartan-M6 diffusion extracellular to periplasm, no gene assigned.
- Losartan-N1-glucuronide [extracellular space] <-> Losartan-N1-glucuronide [periplasm]. Losartan-N1-glucuronide diffusion extracellular to periplasm, no gene assigned.
- H+ [periplasm] + Losartan-N1-glucuronide [periplasm] -> H+ [cytosol] + Losartan-N1-glucuronide [cytosol]. Glucuronate transport in via proton symport Losartan-N1-glucuronide, periplasmatic, no gene assigned.
- Losartan-M4 (glucuronide derivative) [extracellular space] <-> Losartan-M4 (glucuronide derivative) [periplasm]. Losartan-M4 (glucuronide derivative) diffusion extracellular to periplasm, no gene assigned.
- H+ [periplasm] + Losartan-M4 (glucuronide derivative) [periplasm] -> H+ [cytosol] + Losartan-M4 (glucuronide derivative) [cytosol]. Glucuronate transport in via proton symport Losartan-M4 (glucuronide derivative), periplasmatic, no gene assigned.
- Losartan-N2-glucuronide / Losartan-M7 [extracellular space] <-> Losartan-N2-glucuronide / Losartan-M7 [periplasm]. Losartan-N2-glucuronide / Losartan-M7 diffusion extracellular to periplasm, no gene assigned.
- H+ [periplasm] + Losartan-N2-glucuronide / Losartan-M7 [periplasm] -> H+ [cytosol] + Losartan-N2-glucuronide / Losartan-M7 [cytosol]. Glucuronate transport in via proton symport Losartan-N2-glucuronide / Losartan-M7, periplasmatic, no gene assigned.
- Losartan [cytosol] -> Losartan [periplasm]. beta-glucuronidase reaction product export Losartan, periplasmatic, no gene assigned.
- Losartan [extracellular space] <-> Losartan [periplasm]. Losartan diffusion extracellular to periplasm, no gene assigned.
- Glycodeoxycholic Acid [extracellular space] <-> Glycodeoxycholic Acid [periplasm]. Glycodeoxycholic Acid diffusion extracellular to periplasm, no gene assigned.
- Maltohexaose [extracellular space] <-> Maltohexaose [periplasm]. Maltohexaose diffusion extracellular to periplasm, no gene assigned.
- ATP [cytosol] + H2O [cytosol] + Maltohexaose [periplasm] -> ADP [cytosol] + H+ [cytosol] + Maltohexaose [cytosol] + phosphate [cytosol]. maltohexaose transport via ABC system, periplasmatic, no gene assigned.
- maltotriose [extracellular space] <-> maltotriose [periplasm]. maltotriose diffusion extracellular to periplasm, no gene assigned.
- ATP [cytosol] + H2O [cytosol] + maltotriose [periplasm] -> ADP [cytosol] + H+ [cytosol] + maltotriose [cytosol] + phosphate [cytosol]. Maltotriose transport via ABC system, periplasmatic (EC 3.6.3), no gene assigned.
- Maltose [extracellular space] <-> Maltose [periplasm]. Maltose diffusion extracellular to periplasm, no gene assigned.
- ATP [cytosol] + H2O [cytosol] + Maltose [periplasm] -> ADP [cytosol] + H+ [cytosol] + Maltose [cytosol] + phosphate [cytosol]. maltose transport via ABC system, periplasmatic (EC 3.6.3.19), no gene assigned.
- Maltose [periplasm] + Phosphoenolpyruvate [cytosol] -> Maltose 6-phosphate [cytosol] + Pyruvate [cytosol]. maltose transport via PEP:Pyr PTS, periplasmatic, no gene assigned.
- L-malate [extracellular space] <-> L-malate [periplasm]. (S)-malate(2-) diffusion extracellular to periplasm, no gene assigned.
- 2 H+ [periplasm] + L-malate [periplasm] -> 2 H+ [cytosol] + L-malate [cytosol]. Malate transport via proton symport (2 H), periplasmatic, no gene assigned.
- H+ [periplasm] + L-malate [periplasm] <-> H+ [cytosol] + L-malate [cytosol]. L-malate reversible transport via proton symport, periplasmatic, no gene assigned.
- D-Mannose 6-phosphate [extracellular space] <-> D-Mannose 6-phosphate [periplasm]. D-Mannose 6-phosphate diffusion extracellular to periplasm, no gene assigned.
- D-Mannose 6-phosphate [periplasm] + 2 phosphate [cytosol] -> D-Mannose 6-phosphate [cytosol] + 2 phosphate [periplasm]. Mannose-6-phosphate transport via phosphate antiport, periplasmatic, no gene assigned.
- D-Mannose [extracellular space] <-> D-Mannose [periplasm]. D-Mannose diffusion extracellular to periplasm, no gene assigned.
- ATP [cytosol] + H2O [cytosol] + D-Mannose [periplasm] -> ADP [cytosol] + H+ [cytosol] + D-Mannose [cytosol] + phosphate [cytosol]. mannose transport via ABC transporter, periplasmatic, no gene assigned.
- D-Mannose [periplasm] + Phosphoenolpyruvate [cytosol] -> D-Mannose 6-phosphate [cytosol] + Pyruvate [cytosol]. D-mannose transport via PEP:Pyr PTS, periplasmatic, no gene assigned.
- Midazolam-Glucuronide [extracellular space] <-> Midazolam-Glucuronide [periplasm]. Midazolam-Glucuronide diffusion extracellular to periplasm, no gene assigned.
- H+ [periplasm] + Midazolam-Glucuronide [periplasm] -> H+ [cytosol] + Midazolam-Glucuronide [cytosol]. Glucuronate transport in via proton symport Midazolam-glucuronide, periplasmatic, no gene assigned.
- Midazolam Glucuronide [extracellular space] <-> Midazolam Glucuronide [periplasm]. Midazolam Glucuronide diffusion extracellular to periplasm, no gene assigned.
- H+ [periplasm] + Midazolam Glucuronide [periplasm] -> H+ [cytosol] + Midazolam Glucuronide [cytosol]. Glucuronate transport in via proton symport Midazolam Glucuronide, periplasmatic, no gene assigned.
- Midazolam [cytosol] -> Midazolam [periplasm]. beta-glucuronidase reaction product export Midazolam, periplasmatic, no gene assigned.
- Midazolam [extracellular space] <-> Midazolam [periplasm]. Midazolam diffusion extracellular to periplasm, no gene assigned.
- Melibiose [extracellular space] <-> Melibiose [periplasm]. Melibiose diffusion extracellular to periplasm, no gene assigned.
- H+ [periplasm] + Melibiose [periplasm] <-> H+ [cytosol] + Melibiose [cytosol]. Melibiose transport in via symport, reversible, periplasmatic, no gene assigned.
- methanol [extracellular space] <-> methanol [periplasm]. methanol diffusion extracellular to periplasm, no gene assigned.
- methanol [periplasm] <-> methanol [cytosol]. Methanol Diffusion, periplasmatic, no gene assigned.
- L-methionyl-L-alanine [extracellular space] <-> L-methionyl-L-alanine [periplasm]. L-methionyl-L-alanine diffusion extracellular to periplasm, no gene assigned.
- ATP [cytosol] + H2O [cytosol] + L-methionyl-L-alanine [periplasm] -> ADP [cytosol] + H+ [cytosol] + L-methionyl-L-alanine [cytosol] + phosphate [cytosol]. L-methionyl-L-alanine transport via ABC system, periplasmatic, no gene assigned.
- L-methionine-R-sulfoxide [extracellular space] <-> L-methionine-R-sulfoxide [periplasm]. L-methionine-R-sulfoxide diffusion extracellular to periplasm, no gene assigned.
- ATP [cytosol] + H2O [cytosol] + L-methionine-R-sulfoxide [periplasm] -> ADP [cytosol] + H+ [cytosol] + L-methionine-R-sulfoxide [cytosol] + phosphate [cytosol]. L-methionine R-oxide transport via ABC system, periplasmatic, no gene assigned.
- L-Methionine Sulfoxide [extracellular space] <-> L-Methionine Sulfoxide [periplasm]. L-Methionine Sulfoxide diffusion extracellular to periplasm, no gene assigned.
- ATP [cytosol] + H2O [cytosol] + L-Methionine Sulfoxide [periplasm] -> ADP [cytosol] + H+ [cytosol] + L-Methionine Sulfoxide [cytosol] + phosphate [cytosol]. L-methionine S-oxide transport via ABC system, periplasmatic, no gene assigned.
- D-Methionine [extracellular space] <-> D-Methionine [periplasm]. D-Methionine diffusion extracellular to periplasm, no gene assigned.
- ATP [cytosol] + H2O [cytosol] + D-Methionine [periplasm] -> ADP [cytosol] + H+ [cytosol] + D-Methionine [cytosol] + phosphate [cytosol]. D-methionine transport via ABC system, periplasmatic, no gene assigned.
- L-methionine [extracellular space] <-> L-methionine [periplasm]. L-methionine diffusion extracellular to periplasm, no gene assigned.
- ATP [cytosol] + H2O [cytosol] + L-methionine [periplasm] -> ADP [cytosol] + H+ [cytosol] + L-methionine [cytosol] + phosphate [cytosol]. L-methionine transport via ABC system, periplasmatic, no gene assigned.
- magnesium [extracellular space] <-> magnesium [periplasm]. magnesium diffusion extracellular to periplasm, no gene assigned.
- ATP [cytosol] + H2O [cytosol] + magnesium [periplasm] -> ADP [cytosol] + H+ [cytosol] + magnesium [cytosol] + phosphate [cytosol]. magnesium transport via ABC system, periplasmatic, no gene assigned.
- magnesium [cytosol] <-> magnesium [periplasm]. magnesium transport in/out via permease (no H+), periplasmatic, no gene assigned.
- Misonidazole Glucuronide [extracellular space] <-> Misonidazole Glucuronide [periplasm]. Misonidazole Glucuronide diffusion extracellular to periplasm, no gene assigned.
- H+ [periplasm] + Misonidazole Glucuronide [periplasm] -> H+ [cytosol] + Misonidazole Glucuronide [cytosol]. Glucuronate transport in via proton symport Misonidazole Glucuronide, periplasmatic, no gene assigned.
- Misonidazole [cytosol] -> Misonidazole [periplasm]. beta-glucuronidase reaction product export Misonidazole, periplasmatic, no gene assigned.
- Misonidazole [extracellular space] <-> Misonidazole [periplasm]. Misonidazole diffusion extracellular to periplasm, no gene assigned.
- Menaquinone 8 [cytosol] <-> Menaquinone 8 [periplasm]. Menaquinone Secretion/ Uptake (Menaquinone 8), periplasmatic, no gene assigned.
- Menaquinone 8 [extracellular space] <-> Menaquinone 8 [periplasm]. Menaquinone 8 diffusion extracellular to periplasm, no gene assigned.